143387.63 (emmamglass/ProbioticsAndWomensHealth): Valine, leucine and isoleucine biosynthesis
Organism: Fusobacterium necrophorum subsp. funduliforme
3 reactions and 3 genes.
The model file names no subsystems; reactions are grouped by the subsystem or pathway that their identifiers have in BiGG, VMH, KEGG or MetaCyc, so a group may be only a fragment of its pathway.
The model names genes by KEGG entries, such as bpb:bpr_I2255. These are probably homologs, not this organism's own genes.

reaction | equation | compartment | EC | gene rule | PMID
rxn30151_c: 2-Isopropylmalate Synthase | Acetyl-CoA + 3-Methyl-2-oxobutanoate + H2O -> CoA + 2-Isopropylmalate + H+ | cytosol | 2.3.3.13, 4.1.3.12 | bpb:bpr_I2255 or puf:UFO1_2312 | -
rxn27667_c: Acetolactate Synthase | Pyruvate + H+ + 2-Oxobutyrate <-> CO2 + 2-Aceto-2-hydroxybutanoate | cytosol | 2.2.1.6 | rub:GBA63_11955 | -
rxn30334_c: (S)-2-acetolactate pyruvate-lyase (carboxylating) | 2 Pyruvate + H+ -> CO2 + (2S)-2-hydroxy-2-methyl-3-oxobutanoate | cytosol | 2.2.1.6, 4.1.3.18 | rub:GBA63_11955 | -